Glycolysis/gluconeogenesis in Enterococcus faecium UAA431
Subsystem of AGORA2 Enterococcus faecium UAA431, a genome-scale metabolic model of Enterococcus faecium UAA431, version 2.01. It holds 29 reactions and 44 genes.

reaction | equation | compartment | EC | gene rule | PMID
6-phospho-beta-glucosidase | Water + Salicin 6-phosphate → 2-(Hydroxymethyl)phenol + D-Glucose 6-phosphate | cytosol | 3.2.1.86 | UIY_RS12780 or UIY_RS05270 or UIY_RS10380 or UIY_RS07750 or UIY_RS11480 or UIY_RS05255 or UIY_RS10385 | -
alpha-D-Glucose 6-phosphate ketol-isomerase | D-Glucose 6-phosphate ⇌ beta-D-glucose 6-phosphate | cytosol | 5.3.1.9 | UIY_RS14510 | -
beta-D-Glucose 6-phosphate ketol-isomerase | beta-D-glucose 6-phosphate ⇌ D-Fructose 6-phosphate | cytosol | 5.3.1.9 | UIY_RS14510 | -
Phosphofructokinase | ATP + D-Fructose 6-phosphate → ADP + D-Fructose 1,6-bisphosphate + proton | cytosol | 2.7.1.11 | 1158639.3.2220_22.peg | -
Fructose-Bisphosphate Aldolase | D-Fructose 1,6-bisphosphate ⇌ Dihydroxyacetone phosphate + Glyceraldehyde 3-phosphate | cytosol | 4.1.2.13 | 1158639.3.2424_5.peg or 1158639.3.342_5.peg | -
Triose-Phosphate Isomerase | Dihydroxyacetone phosphate ⇌ Glyceraldehyde 3-phosphate | cytosol | 5.3.1.1 | 1158639.3.1153_45.peg | -
Glyceraldehyde-3-Phosphate Dehydrogenase | Glyceraldehyde 3-phosphate + Nicotinamide adenine dinucleotide + hydrogenphosphate ⇌ 3-Phospho-D-glyceroyl phosphate + proton + Nicotinamide adenine dinucleotide - reduced | cytosol | 1.2.1.12, 1.2.1.59 | 1158639.3.1155_11.peg or 1158639.3.722_11.peg | -
Phosphoglycerate Kinase | 3-Phospho-D-glycerate + ATP ⇌ 3-Phospho-D-glyceroyl phosphate + ADP | cytosol | 2.7.2.3 | 1158639.3.1154_30.peg | -
Fructose-Bisphosphatase | D-Fructose 1,6-bisphosphate + Water → D-Fructose 6-phosphate + hydrogenphosphate | cytosol | 3.1.3.11 | 1158639.3.1183_9.peg | -
Glucose-6-Phosphate Isomerase | D-Glucose 6-phosphate ⇌ D-Fructose 6-phosphate | cytosol | 5.3.1.9 | 1158639.3.1950_27.peg | -
phosphoglucomutase | beta D-Glucose 1-phosphate ⇌ beta-D-glucose 6-phosphate | cytosol | 5.4.2.2 | UIY_RS11405 or UIY_RS06245 or UIY_RS16840 or UIY_RS05445 or UIY_RS07710 | -
Phosphoglucomutase | D-Glucose 1-phosphate ⇌ D-Glucose 6-phosphate | cytosol | 5.4.2.2, 5.4.2.5, 5.4.2.8 | UIY_RS10370 | -
Salicin 6 phosphate glucohydrolase | Water + Salicin 6-phosphate → 2-(Hydroxymethyl)phenol + beta-D-glucose 6-phosphate | cytosol | 3.2.1.86 | UIY_RS07750 or UIY_RS05255 or UIY_RS11480 or UIY_RS10385 or UIY_RS12780 or UIY_RS05270 or UIY_RS10380 | -
Arbutin 6-phosphate glucohydrolase | Arbutin 6-phosphate + Water → D-Glucose 6-phosphate + Hydroquinone | cytosol | 3.2.1.86 | UIY_RS12780 or UIY_RS05270 or UIY_RS10380 or UIY_RS07750 or UIY_RS11480 or UIY_RS10385 or UIY_RS05255 | -
Arbutin 6-phosphate glucohydrolase | Arbutin 6-phosphate + Water → beta-D-glucose 6-phosphate + Hydroquinone | cytosol | 3.2.1.86 | UIY_RS11480 or UIY_RS05255 or UIY_RS10385 or UIY_RS07750 or UIY_RS05270 or UIY_RS10380 or UIY_RS12780 | -
Acetyl Coenzyme A Synthetase | Acetate + ATP + Coenzyme A → Acetyl-CoA + AMP + Diphosphate | cytosol | 6.2.1.1 | - | -
pyruvate dehydrogenase (dihydrolipoamide) reversible | S-Acetyldihydrolipoamide + Coenzyme A ⇌ Acetyl-CoA + dihydrolipoamide | cytosol | 2.3.1.12 | UIY_RS08975 | -
pyruvate dehydrogenase (dihydrolipoamide dehydrogenase) | dihydrolipoamide + Nicotinamide adenine dinucleotide → proton + lipoamide + Nicotinamide adenine dinucleotide - reduced | cytosol | 1.8.1.4 | UIY_RS08970 or UIY_RS11850 | -
alcohol dehydrogenase (ethanol) | Ethanol + Nicotinamide adenine dinucleotide ⇌ Acetaldehyde + proton + Nicotinamide adenine dinucleotide - reduced | cytosol | 1.1.1.1, 1.1.1.71 | UIY_RS04610 | -
6-phospho-beta-glucosidase | 6-Phospho-beta-D-glucosyl-(1,4)-D-glucose + Water → D-Glucose 6-phosphate + D-glucose | cytosol | 3.2.1.86 | UIY_RS07750 or UIY_RS11480 or UIY_RS05255 or UIY_RS10385 or UIY_RS12780 or UIY_RS05270 or UIY_RS10380 | -
aldose 1-epimerase (glucose), reversible | beta D-glucose ⇌ D-glucose | cytosol | 5.1.3.3 | UIY_RS05440 or UIY_RS05595 or UIY_RS11955 or UIY_RS07705 | -
Hexokinase (D-Glucose:ATP) | ATP + D-glucose → ADP + D-Glucose 6-phosphate + proton | cytosol | 2.7.1.1, 2.7.1.2 | UIY_RS14630 | -
Enolase | D-Glycerate 2-phosphate ⇌ Water + Phosphoenolpyruvate | cytosol | 4.2.1.11 | 1158639.3.1152_3.peg | -
Pyruvate Kinase | ADP + proton + Phosphoenolpyruvate → ATP + Pyruvate | cytosol | 2.7.1.40 | 1158639.3.2219_36.peg | -
L-Lactate Dehydrogenase | L-lactate + Nicotinamide adenine dinucleotide ⇌ proton + Nicotinamide adenine dinucleotide - reduced + Pyruvate | cytosol | 1.1.1.27 | UIY_RS08250 or UIY_RS05770 | -
fructose-1-phosphate kinase | ATP + D-Fructose 1-phosphate → ADP + D-Fructose 1,6-bisphosphate + proton | cytosol | 2.7.1.56 | (UIY_RS06530 or UIY_RS10190) and (UIY_RS10190 or UIY_RS15055) | -
ATPD-glucose 6-phosphotransferase | ATP + beta D-glucose → ADP + beta-D-glucose 6-phosphate + proton | cytosol | 2.7.1.1 | UIY_RS14630 | -
Phosphofructokinase | ATP + D-Tagatose 6-phosphate → ADP + proton + D-Tagatose 1,6-biphosphate | cytosol | 2.7.1.11 | ((UIY_RS06530 or UIY_RS10190) and (UIY_RS15055 or UIY_RS10190)) or UIY_RS15745 | -
Phosphoglycerate Mutase | D-Glycerate 2-phosphate ⇌ 3-Phospho-D-glycerate | cytosol | 5.4.2.1, 5.4.2.11, 5.4.2.12 | 1158639.3.1277_33.peg or 1158639.3.2103_33.peg or 1158639.3.2680_33.peg or 1158639.3.58_33.peg | -